AGORA2 Pediococcus pentosaceus ATCC 25745: Cell wall biosynthesis
Organism: Pediococcus pentosaceus ATCC 25745
70 reactions and 27 genes.
Reactions are grouped by the subsystem they have in other AGORA2 strains.

1. R07384
   CMP + 2 proton + Plasmenylethanolamine <-> 1-Alkenyl-2-acylglycerol + CDP-ethanolamine(1-)  (cytoplasm)
   Genes: g.647.peg.70
   MetaNetX MNXR17268

2. CDP-glycerol polyglycerophosphate glycerophosphotransferase
   N-Acetyl-beta-D-mannosaminyl-1,4-N-acetyl-D- glucosaminyldiphosphoundecaprenol + 45 CDPglycerol <-> 45 CMP + 45 proton + Prenol-45n teichoic acid  (cytoplasm)
   Genes: (g.647.peg.450 or g.647.peg.970) and g.647.peg.439
   MetaNetX MNXR28650

3. D-alanine-polyphosphoribitol ligase
   45 D-alanine + 45 ATP + Prenol-45n teichoic acid -> 45 AMP + 45 Water + 45 Diphosphate + Prenol-45n teichoic acid-alanine substituted  (cytoplasm)
   Genes: g.647.peg.36 and g.647.peg.849 and g.647.peg.16 and g.647.peg.197
   MetaNetX MNXR28649

4. Teichoic acid D-alanine substituted export
   Peptidoglycan polymer (n-1 subunits) + Prenol-45n teichoic acid-alanine substituted <-> glycerol teichoic acid (n=45), linked, D-ala substituted + Undecaprenyl phosphate  (cytoplasm)
   Genes: g.647.peg.954 and g.647.peg.824
   MetaNetX MNXR28654

5. UDP-N-acetylglucosamine:undecaprenylphosphate N-acetylglucosamine -1-phosphate transferase, EC 2.7.8.33
   UDP-N-acetyl-alpha-D-glucosamine(2-) + Undecaprenyl phosphate -> UMP + Undecaprenyl diphospho N-acetyl-glucosamine  (cytoplasm)
   Genes: g.647.peg.1685
   MetaNetX MNXR81467

6. Minor teichoic acid synthesis (n=30)
   Water + 30 UDP-N-acetyl-D-galactosamine(2-) + 30 UDPglucose <-> minor teichoic acid (acetylgalactosamine glucose phosphate, n=30) + 30 UDP + 30 UMP  (cytoplasm)
   MetaNetX MNXR84311

7. phospho-N-acetylmuramoyl-pentapeptide-transferase (gamma-glutamate), EC 2.7.8.13
   UDP-N-acetylmuramoyl-L-alanyl-gamma-D-glutamyl-L-lysyl-D-alanyl-D-alanine + Undecaprenyl phosphate -> Undecaprenyl-diphospho-N-acetylmuramoyl-L-alanyl-gamma-D-glutamyl-L-lysyl-D-alanyl-D-alanine + UMP  (cytoplasm)
   Genes: g.647.peg.70
   MetaNetX MNXR55822

8. UDP-N-acetylglucosamine-N-acetylmuramyl-(pentapeptide)pyrophosphoryl-undecaprenol N-acetylglucosamine transferase, EC 2.4.1.227
   Undecaprenyl-diphospho-N-acetylmuramoyl-L-alanyl-gamma-D-glutamyl-L-lysyl-D-alanyl-D-alanine + UDP-N-acetyl-alpha-D-glucosamine(2-) -> proton + Undecaprenyl-diphospho-N-acetylmuramoyl-(N-acetylglucosamine)-L-alanyl-gamma-D-glutamyl-L-lysyl-D-alanyl-D-alanine + UDP  (cytoplasm)
   Genes: g.647.peg.263
   MetaNetX MNXR55984

9. glutamine synthetase (uaaGgla), EC 6.3.1.2
   ATP + Ammonium + Undecaprenyl-diphospho-N-acetylmuramoyl-(N-acetylglucosamine)-L-alanyl-gamma-D-glutamyl-L-lysyl-D-alanyl-D-alanine -> ADP + proton + hydrogenphosphate + Undecaprenyl-diphospho-N-acetylmuramoyl-(N-acetylglucosamine)-L-alanyl-D-isoglutaminyl-L-lysyl-D-alanyl-D-alanine  (cytoplasm)
   Genes: g.647.peg.1336
   MetaNetX MNXR83020

10. phospho-N-acetylmuramoyl-pentapeptide-transferase (meso-2,6-diaminopimelate), EC 2.7.8.13
   Undecaprenyl phosphate + UDP-N-acetylmuramoyl-L-alanyl-D-glutamyl-meso-2,6-diaminopimeloyl-D-alanyl-D-alanine -> Undecaprenyl-diphospho-N-acetylmuramoyl-L-alanyl-D-glutamyl-meso-2,6-diaminopimeloyl-D-alanyl-D-alanine + UMP  (cytoplasm)
   Genes: g.647.peg.70
   MetaNetX MNXR4101

11. UDP-N-acetylglucosamine-N-acetylmuramyl-(pentapeptide)pyrophosphoryl-undecaprenol N-acetylglucosamine transferase, EC 2.4.1.227
   UDP-N-acetyl-alpha-D-glucosamine(2-) + Undecaprenyl-diphospho-N-acetylmuramoyl-L-alanyl-D-glutamyl-meso-2,6-diaminopimeloyl-D-alanyl-D-alanine -> proton + Undecaprenyl-diphospho-N-acetylmuramoyl-(N-acetylglucosamine)-L-ala-D-glu-meso-2,6-diaminopimeloyl-D-ala-D-ala + UDP  (cytoplasm)
   Genes: g.647.peg.263
   MetaNetX MNXR55985

12. glutamine synthetase (uaagmda), EC 6.3.1.2
   ATP + Ammonium + Undecaprenyl-diphospho-N-acetylmuramoyl-(N-acetylglucosamine)-L-ala-D-glu-meso-2,6-diaminopimeloyl-D-ala-D-ala -> ADP + proton + hydrogenphosphate + Undecaprenyl-diphospho-N-acetylmuramoyl-(N-acetylglucosamine)-L-alanyl-D-glutaminyl-meso-2,6-diaminopimeloyl-D-alanyl-D-alanine  (cytoplasm)
   Genes: g.647.peg.1336
   MetaNetX MNXR83021

13. Peptidoglycan subunit synthesis
   Peptidoglycan polymer (n-1 subunits) + proton + Undecaprenyl-diphospho-N-acetylmuramoyl-(N-acetylglucosamine)-L-ala-D-glu-meso-2,6-diaminopimeloyl-D-ala-D-ala -> Peptidoglycan polymer (n subunits) + Carbon dioxide + Undecaprenyl diphosphate  (cytoplasm)
   Genes: g.647.peg.1539 or g.647.peg.1344
   MetaNetX MNXR67415

14. undecaprenyl-diphosphatase, EC 3.6.1.27
   Water + Undecaprenyl diphosphate -> proton + hydrogenphosphate + Undecaprenyl phosphate  (cytoplasm)
   MetaNetX MNXR55989

15. Teichoic acid glucose substituted export
   Peptidoglycan polymer (n-1 subunits) + Prenol-45n teichoic acid-glucose substituted <-> glycerol teichoic acid (n=45), linked, glucose substituted + Undecaprenyl phosphate  (cytoplasm)
   Genes: g.647.peg.954 and g.647.peg.824
   MetaNetX MNXR28653

16. Teichoic acid unsubstituted export
   Peptidoglycan polymer (n-1 subunits) + Prenol-45n teichoic acid <-> glycerol teichoic acid (n=45), linked, unsubstituted + Undecaprenyl phosphate  (cytoplasm)
   Genes: g.647.peg.954 and g.647.peg.824
   MetaNetX MNXR28652

17. Polyglycerol-phosphate alpha-glucosyltransferase
   Prenol-45n teichoic acid + 45 UDPglucose <-> 45 proton + Prenol-45n teichoic acid-glucose substituted + 45 UDP  (cytoplasm)
   Genes: g.647.peg.923 or g.647.peg.889
   MetaNetX MNXR80491

18. Ethanolamine ammonia-lyase, EC 4.3.1.7
   Ethanolamine -> Acetaldehyde + Ammonium  (cytoplasm)
   Genes: g.647.peg.962
   Rhea 15316; KEGG R00749; MetaNetX MNXR97968

19. glucosamine-1-phosphate N-acetyltransferase, EC 2.3.1.157
   Acetyl-CoA + D-Glucosamine 1-phosphate -> N-Acetyl-D-glucosamine 1-phosphate + Coenzyme A + proton  (cytoplasm)
   Genes: 278197.12.284_5_4.peg
   MetaNetX MNXR2417

20. glutamine synthetase (uaaAgld), EC 6.3.1.2
   ATP + Ammonium + Undecaprenyl-diphospho-N-acetylmuramoyl-(N-acetylglucosamine)-L-alanyl-D-glutamyl-L-lysyl-D-alanyl-D-alanine -> ADP + proton + hydrogenphosphate + Undecaprenyl-diphospho-N-acetylmuramoyl-(N-acetylglucosamine)-L-alanyl-D-glutaminyl-L-lysyl-D-alanyl-D-alanine  (cytoplasm)
   Genes: g.647.peg.1336
   MetaNetX MNXR83019

21. Hexadecanoyl(palmitoyl)-glycerol-3-phosphate O-acyltransferase
   Glycerol 3-phosphate + fa6coa,Iso-C16:0 CoA Isohexadecanoyl-CoA <-> 1-hexadecanoyl-sn-glycerol 3-phosphate + Coenzyme A  (cytoplasm)
   Genes: g.647.peg.1735 and g.647.peg.1267
   MetaNetX MNXR80496

22. isoheptadecanoyl-UDP-glucosyltransferase (monoglucosyl)
   1,2-Diisoheptadecanoyl-sn-glycerol + UDPglucose <-> proton + Monoglucosyl-1,2 diisoheptadecanoylglycerol + UDP  (cytoplasm)
   MetaNetX MNXR80528

23. isoheptadecanoyl-UDP-glucosyltransferase (diglucosyl)
   Monoglucosyl-1,2 diisoheptadecanoylglycerol + UDPglucose <-> Diglucosyl-1,2 diisoheptadecanoylglycerol + proton + UDP  (cytoplasm)
   MetaNetX MNXR80519

24. isoheptadecanoyl-lipoteichoic acid synthesis (n=24), linked, unsubstituted, EC 2.7.8.12
   24 CDPglycerol + Diglucosyl-1,2 diisoheptadecanoylglycerol <-> 24 CMP + 24 proton + Isoheptadecanoyllipoteichoic acid (n=24), linked, unsubstituted  (cytoplasm)
   Genes: g.647.peg.970 or g.647.peg.450
   MetaNetX MNXR28749

25. Isoheptadecanoyl-lipoteichoic acid synthesis n=24 linked glucose substituted
   Isoheptadecanoyllipoteichoic acid (n=24), linked, unsubstituted + 24 UDPglucose <-> 24 proton + Isoheptadecanoyllipoteichoic acid (n=24), linked, glucose substituted + 24 UDP  (cytoplasm)
   Genes: g.647.peg.889 or g.647.peg.923
   MetaNetX MNXR80537

26. Isoheptadecanoyl-lipoteichoic acid synthesis n=24 unlinked D-alanine substituted
   24 D-alanine + 24 ATP + Isoheptadecanoyllipoteichoic acid (n=24), linked, unsubstituted -> 24 AMP + 24 Water + Isoheptadecanoyllipoteichoic acid (n=24), linked, D-alanine substituted + 24 Diphosphate  (cytoplasm)
   Genes: g.647.peg.16
   MetaNetX MNXR28776

27. isoheptadecanoyl-lipoteichoic acid synthesis (n=24), linked, N-acetylglucosamine substituted, EC 2.7.8.-
   Isoheptadecanoyllipoteichoic acid (n=24), linked, unsubstituted + 24 UDP-N-acetyl-alpha-D-glucosamine(2-) <-> 24 proton + Isoheptadecanoyllipoteichoic acid (n=24), linked, N-acetyl-D-glucosamine + 24 UDP  (cytoplasm)
   Genes: g.647.peg.1685
   MetaNetX MNXR67457

28. phosphoglucosamine mutase, EC 5.4.2.10
   D-Glucosamine 1-phosphate <-> D-Glucosamine 6-phosphate  (cytoplasm)
   Genes: 278197.12.469_3.peg
   MetaNetX MNXR4183

29. Stearoyl-glycerol-3-phosphate O-acyltransferase
   Glycerol 3-phosphate + Stearoyl-CoA (n-C18:0CoA) -> 1-octadecanoyl-sn-glycerol 3-phosphate + Coenzyme A  (cytoplasm)
   Genes: g.647.peg.1735 and g.647.peg.1267
   MetaNetX MNXR92341

30. Stearoyl-UDP-glucosyltransferase monoglucosyl
   1,2-Diacyl-sn-glycerol (dioctadecanoyl, n-C18:0) + UDPglucose -> proton + Monoglucosyl-1,2 distearoylglycerol + UDP  (cytoplasm)
   MetaNetX MNXR94335

31. Stearoyl-UDP-glucosyltransferase diglucosyl
   Monoglucosyl-1,2 distearoylglycerol + UDPglucose -> Diglucosyl-1,2 distearoylglycerol + proton + UDP  (cytoplasm)
   MetaNetX MNXR80518

32. stearoyl-lipoteichoic acid synthesis (n=24), linked, unsubstituted, EC 2.7.8.12
   24 CDPglycerol + Diglucosyl-1,2 distearoylglycerol <-> 24 CMP + 24 proton + Stearoyllipoteichoic acid (n=24), linked, unsubstituted  (cytoplasm)
   Genes: g.647.peg.970 or g.647.peg.450
   MetaNetX MNXR28748

33. Stearoyl-lipoteichoic acsd synthesis n=24 linked glucose substituted
   Stearoyllipoteichoic acid (n=24), linked, unsubstituted + 24 UDPglucose <-> 24 proton + Stearoyllipoteichoic acid (n=24), linked, glucose substituted + 24 UDP  (cytoplasm)
   Genes: g.647.peg.923 or g.647.peg.889
   MetaNetX MNXR80536

34. Stearoyl-lipoteichoic acid synthesis n=24 unlinked D-alanine substituted
   24 D-alanine + 24 ATP + Stearoyllipoteichoic acid (n=24), linked, unsubstituted -> 24 AMP + 24 Water + 24 Diphosphate + Stearoyllipoteichoic acid (n=24), linked, D-alanine substituted  (cytoplasm)
   Genes: g.647.peg.16
   MetaNetX MNXR28775

35. stearoyl-lipoteichoic acid synthesis (n=24), linked, N-acetylglucosamine substituted, EC 2.7.8.-
   Stearoyllipoteichoic acid (n=24), linked, unsubstituted + 24 UDP-N-acetyl-alpha-D-glucosamine(2-) <-> 24 proton + Stearoyllipoteichoic acid (n=24), linked, N-acetyl-D-glucosamine + 24 UDP  (cytoplasm)
   Genes: g.647.peg.1685
   MetaNetX MNXR67456

36. Tetradecanoyl-CoA(myristoyl)-glycerol-3-phosphate O-acyltransferase
   Glycerol 3-phosphate + Tetradecanoyl-CoA (n-C14:0CoA) <-> 1-tetradecanoyl-sn-glycerol 3-phosphate + Coenzyme A  (cytoplasm)
   Genes: g.647.peg.1267 and g.647.peg.1735
   MetaNetX MNXR28660

37. myristoyl-lipoteichoic acid synthesis (n=24), linked, unsubstituted, EC 2.7.8.12
   24 CDPglycerol + Diglucosyl-1,2 dimyristoylglycerol <-> 24 CMP + 24 proton + Myristoyllipoteichoic acid (n=24), linked, unsubstituted  (cytoplasm)
   Genes: g.647.peg.450 or g.647.peg.970
   MetaNetX MNXR28747

38. Myristoyl-lipoteichoic acid synthesis n=24 linked glucose substituted
   Myristoyllipoteichoic acid (n=24), linked, unsubstituted + 24 UDPglucose <-> 24 proton + Myristoyllipoteichoic acid (n=24), linked, glucose substituted + 24 UDP  (cytoplasm)
   Genes: g.647.peg.889 or g.647.peg.923
   MetaNetX MNXR80535

39. Myristoyl-lipoteichoic acid synthesis n=24 unlinked D-alanine substituted
   24 D-alanine + 24 ATP + Myristoyllipoteichoic acid (n=24), linked, unsubstituted -> 24 AMP + 24 Water + Myristoyllipoteichoic acid (n=24), linked, D-alanine substituted + 24 Diphosphate  (cytoplasm)
   Genes: g.647.peg.16
   MetaNetX MNXR94336

40. myristoyl-lipoteichoic acid synthesis (n=24), linked, N-acetylglucosamine substituted, EC 2.7.8.-
   Myristoyllipoteichoic acid (n=24), linked, unsubstituted + 24 UDP-N-acetyl-alpha-D-glucosamine(2-) <-> 24 proton + Myristoyllipoteichoic acid (n=24), linked, N-acetyl-D-glucosamine + 24 UDP  (cytoplasm)
   Genes: g.647.peg.1685
   MetaNetX MNXR67455

41. palmitoyl-lipoteichoic acid synthesis (n=24), linked, unsubstituted, EC 2.7.8.12
   24 CDPglycerol + Diglucosyl-1,2 dipalmitoylglycerol <-> 24 CMP + 24 proton + Palmitoyllipoteichoic acid (n=24), linked, unsubstituted  (cytoplasm)
   Genes: g.647.peg.970 or g.647.peg.450
   MetaNetX MNXR28746

42. Palmitoyl-lipoteichoic acid synthesis n=24 linked glucose substituted
   Palmitoyllipoteichoic acid (n=24), linked, unsubstituted + 24 UDPglucose <-> 24 proton + Palmitoyllipoteichoic acid (n=24), linked, glucose substituted + 24 UDP  (cytoplasm)
   Genes: g.647.peg.889 or g.647.peg.923
   MetaNetX MNXR80534

43. Palmitoyl-lipoteichoic acid synthesis n=24 unlinked D-alanine substituted
   24 D-alanine + 24 ATP + Palmitoyllipoteichoic acid (n=24), linked, unsubstituted -> 24 AMP + 24 Water + Palmitoyllipoteichoic acid (n=24), linked, D-alanine substituted + 24 Diphosphate  (cytoplasm)
   Genes: g.647.peg.16
   MetaNetX MNXR28773

44. palmitoyl-lipoteichoic acid synthesis (n=24), linked, N-acetylglucosamine substituted, EC 2.7.8.-
   Palmitoyllipoteichoic acid (n=24), linked, unsubstituted + 24 UDP-N-acetyl-alpha-D-glucosamine(2-) <-> 24 proton + Palmitoyllipoteichoic acid (n=24), linked, N-acetyl-D-glucosamine + 24 UDP  (cytoplasm)
   Genes: g.647.peg.1685
   MetaNetX MNXR67454

45. anteisopentadecanoyl-lipoteichoic acid synthesis (n=24), linked, unsubstituted, EC 2.7.8.12
   24 CDPglycerol + Diglucosyl-1,2 dianteisopentadecanoylglycerol <-> Anteisopentadecanoyllipoteichoic acid (n=24), linked, unsubstituted + 24 CMP + 24 proton  (cytoplasm)
   Genes: g.647.peg.970 or g.647.peg.450
   MetaNetX MNXR28753

46. Anteisopentadecanoyl-lipoteichoic acid synthesis n=24 linked glucose substituted
   Anteisopentadecanoyllipoteichoic acid (n=24), linked, unsubstituted + 24 UDPglucose <-> Anteisopentadecanoyllipoteichoic acid (n=24), linked, glucose substituted + 24 proton + 24 UDP  (cytoplasm)
   Genes: g.647.peg.889 or g.647.peg.923
   MetaNetX MNXR80541

47. Anteisopentadecanoyl-lipoteichoic acid synthesis n=24 unlinked D-alanine substituted
   Anteisopentadecanoyllipoteichoic acid (n=24), linked, unsubstituted + 24 D-alanine + 24 ATP -> Anteisopentadecanoyllipoteichoic acid (n=24), linked, D-alanine substituted + 24 AMP + 24 Water + 24 Diphosphate  (cytoplasm)
   Genes: g.647.peg.16
   MetaNetX MNXR80543

48. anteisopentadecanoyl-lipoteichoic acid synthesis (n=24), linked, N-acetylglucosamine substituted, EC 2.7.8.-
   Anteisopentadecanoyllipoteichoic acid (n=24), linked, unsubstituted + 24 UDP-N-acetyl-alpha-D-glucosamine(2-) <-> Anteisopentadecanoyllipoteichoic acid (n=24), linked, N-acetyl-D-glucosamine + 24 proton + 24 UDP  (cytoplasm)
   Genes: g.647.peg.1685
   MetaNetX MNXR67461

49. anteisoheptadecanoyl-lipoteichoic acid synthesis (n=24), linked, unsubstituted, EC 2.7.8.12
   24 CDPglycerol + Diglucosyl-1,2 dianteisoheptadecanoylglycerol <-> Anteisoheptadecanoyllipoteichoic acid (n=24), linked, unsubstituted + 24 CMP + 24 proton  (cytoplasm)
   Genes: g.647.peg.970 or g.647.peg.450
   MetaNetX MNXR28750

50. Anteisoheptadecanoyl-lipoteichoic acid synthesis n=24 linked glucose substituted
   Anteisoheptadecanoyllipoteichoic acid (n=24), linked, unsubstituted + 24 UDPglucose <-> Anteisoheptadecanoyllipoteichoic acid (n=24), linked, glucose substituted + 24 proton + 24 UDP  (cytoplasm)
   Genes: g.647.peg.923 or g.647.peg.889
   MetaNetX MNXR80538

51. Anteisoheptadecanoyl-lipoteichoic acid synthesis n=24 unlinked D-alanine substituted
   Anteisoheptadecanoyllipoteichoic acid (n=24), linked, unsubstituted + 24 D-alanine + 24 ATP -> Anteisoheptadecanoyllipoteichoic acid (n=24), linked, D-alanine substituted + 24 AMP + 24 Water + 24 Diphosphate  (cytoplasm)
   Genes: g.647.peg.16
   MetaNetX MNXR28777

52. anteisoheptadecanoyl-lipoteichoic acid synthesis (n=24), linked, N-acetylglucosamine substituted, EC 2.7.8.-
   Anteisoheptadecanoyllipoteichoic acid (n=24), linked, unsubstituted + 24 UDP-N-acetyl-alpha-D-glucosamine(2-) <-> Anteisoheptadecanoyllipoteichoic acid (n=24), linked, N-acetyl-D-glucosamine + 24 proton + 24 UDP  (cytoplasm)
   Genes: g.647.peg.1685
   MetaNetX MNXR67458

53. isotetradecanoyl-lipoteichoic acid synthesis (n=24), linked, unsubstituted, EC 2.7.8.12
   24 CDPglycerol + Diglucosyl-1,2 diisotetradecanoylglycerol <-> 24 CMP + 24 proton + Isotetradecanoyllipoteichoic acid (n=24), linked, unsubstituted  (cytoplasm)
   Genes: g.647.peg.970 or g.647.peg.450
   MetaNetX MNXR28751

54. Isotetradecanoyl-lipoteichoic acid synthesis n=24 linked glucose substituted
   Isotetradecanoyllipoteichoic acid (n=24), linked, unsubstituted + 24 UDPglucose <-> 24 proton + Isotetradecanoyllipoteichoic acid (n=24), linked, glucose substituted + 24 UDP  (cytoplasm)
   Genes: g.647.peg.889 or g.647.peg.923
   MetaNetX MNXR80539

55. Isotetradecanoyl-lipoteichoic acid synthesis n=24 unlinked D-alanine substituted
   24 D-alanine + 24 ATP + Isotetradecanoyllipoteichoic acid (n=24), linked, unsubstituted -> 24 AMP + 24 Water + Isotetradecanoyllipoteichoic acid (n=24), linked, D-alanine substituted + 24 Diphosphate  (cytoplasm)
   Genes: g.647.peg.16
   MetaNetX MNXR28778

56. isotetradecanoyl-lipoteichoic acid synthesis (n=24), linked, N-acetylglucosamine substituted, EC 2.7.8.-
   Isotetradecanoyllipoteichoic acid (n=24), linked, unsubstituted + 24 UDP-N-acetyl-alpha-D-glucosamine(2-) <-> 24 proton + Isotetradecanoyllipoteichoic acid (n=24), linked, N-acetyl-D-glucosamine + 24 UDP  (cytoplasm)
   Genes: g.647.peg.1685
   MetaNetX MNXR67459

57. isopentadecanoyl-lipoteichoic acid synthesis (n=24), linked, unsubstituted, EC 2.7.8.12
   24 CDPglycerol + Diglucosyl-1,2 diisopentadecanoylglycerol <-> 24 CMP + 24 proton + Isopentadecanoyllipoteichoic acid (n=24), linked, unsubstituted  (cytoplasm)
   Genes: g.647.peg.450 or g.647.peg.970
   MetaNetX MNXR28752

58. Isopentadecanoyl-lipoteichoic acid synthesis n=24 linked glucose substituted
   Isopentadecanoyllipoteichoic acid (n=24), linked, unsubstituted + 24 UDPglucose <-> 24 proton + Isopentadecanoyllipoteichoic acid (n=24), linked, glucose substituted + 24 UDP  (cytoplasm)
   Genes: g.647.peg.889 or g.647.peg.923
   MetaNetX MNXR80540

59. Isopentadecanoyl-lipoteichoic acid synthesis n=24 unlinked D-alanine substituted
   24 D-alanine + 24 ATP + Isopentadecanoyllipoteichoic acid (n=24), linked, unsubstituted -> 24 AMP + 24 Water + Isopentadecanoyllipoteichoic acid (n=24), linked, D-alanine substituted + 24 Diphosphate  (cytoplasm)
   Genes: g.647.peg.16
   MetaNetX MNXR28779

60. isopentadecanoyl-lipoteichoic acid synthesis (n=24), linked, N-acetylglucosamine substituted, EC 2.7.8.-
   Isopentadecanoyllipoteichoic acid (n=24), linked, unsubstituted + 24 UDP-N-acetyl-alpha-D-glucosamine(2-) <-> 24 proton + Isopentadecanoyllipoteichoic acid (n=24), linked, N-acetyl-D-glucosamine + 24 UDP  (cytoplasm)
   Genes: g.647.peg.1685
   MetaNetX MNXR67460

61. isohexadecanoyl-lipoteichoic acid synthesis (n=24), linked, unsubstituted, EC 2.7.8.12
   24 CDPglycerol + Diglucosyl-1,2 diisohexadecanoylglycerol <-> 24 CMP + 24 proton + Isohexadecanoyllipoteichoic acid (n=24), linked, unsubstituted  (cytoplasm)
   Genes: g.647.peg.970 or g.647.peg.450
   MetaNetX MNXR28754

62. Isohexadecanoyl-lipoteichoic acid synthesis n=24 linked glucose substituted
   Isohexadecanoyllipoteichoic acid (n=24), linked, unsubstituted + 24 UDPglucose <-> 24 proton + Isohexadecanoyllipoteichoic acid (n=24), linked, glucose substituted + 24 UDP  (cytoplasm)
   Genes: g.647.peg.889 or g.647.peg.923
   MetaNetX MNXR80542

63. Isohexadecanoyl-lipoteichoic acid synthesis n=24 unlinked D-alanine substituted
   24 D-alanine + 24 ATP + Isohexadecanoyllipoteichoic acid (n=24), linked, unsubstituted -> 24 AMP + 24 Water + Isohexadecanoyllipoteichoic acid (n=24), linked, D-alanine substituted + 24 Diphosphate  (cytoplasm)
   Genes: g.647.peg.16
   MetaNetX MNXR28781

64. isohexadecanoyl-lipoteichoic acid synthesis (n=24), linked, N-acetylglucosamine substituted, EC 2.7.8.-
   Isohexadecanoyllipoteichoic acid (n=24), linked, unsubstituted + 24 UDP-N-acetyl-alpha-D-glucosamine(2-) <-> 24 proton + Isohexadecanoyllipoteichoic acid (n=24), linked, N-acetyl-D-glucosamine + 24 UDP  (cytoplasm)
   Genes: g.647.peg.1685
   MetaNetX MNXR67462

65. UDP-N-acetylenolpyruvoylglucosamine reductase, EC 1.1.1.158
   proton + Nicotinamide adenine dinucleotide phosphate - reduced + UDP-N-acetyl-3-O-(1-carboxyvinyl)-D-glucosamine -> Nicotinamide adenine dinucleotide phosphate + UDP-N-acetylmuramate  (cytoplasm)
   Genes: g.647.peg.1300
   MetaNetX MNXR55988

66. UDP-N-acetylmuramoyl-L-alanine synthetase, EC 6.3.2.8
   L-alanine + ATP + UDP-N-acetylmuramate -> ADP + proton + hydrogenphosphate + UDP-N-acetylmuramoyl-L-alanine  (cytoplasm)
   Genes: g.647.peg.1629
   MetaNetX MNXR55986

67. UDP-N-acetylmuramoyl-L-alanyl-D-glutamate synthetase, EC 6.3.2.9
   ATP + D-Glutamate + UDP-N-acetylmuramoyl-L-alanine -> ADP + proton + hydrogenphosphate + UDP-N-acetylmuramoyl-L-alanyl-D-glutamate  (cytoplasm)
   Genes: g.647.peg.795
   MetaNetX MNXR5205

68. UDP-N-acetylmuramoyl-L-alanyl-D-glutamyl-meso-2,6-diaminopimelate synthetase, EC 6.3.2.13
   meso-2,6-Diaminoheptanedioate + ATP + UDP-N-acetylmuramoyl-L-alanyl-D-glutamate -> ADP + proton + hydrogenphosphate + UDP-N-acetylmuramoyl-L-alanyl-D-gamma-glutamyl-meso-2,6-diaminopimelate  (cytoplasm)
   MetaNetX MNXR5186

69. UDP-N-acetylmuramoyl-L-alanyl-D-glutamyl-meso-2,6-diaminopimeloyl-D-alanyl-D-alanine synthetase, EC 6.3.2.15
   D-Alanyl-D-alanine + ATP + UDP-N-acetylmuramoyl-L-alanyl-D-gamma-glutamyl-meso-2,6-diaminopimelate -> ADP + proton + hydrogenphosphate + UDP-N-acetylmuramoyl-L-alanyl-D-glutamyl-meso-2,6-diaminopimeloyl-D-alanyl-D-alanine  (cytoplasm)
   Genes: g.647.peg.803
   MetaNetX MNXR5251

70. Undecaprenyl diphosphate synthase, EC 2.5.1.31
   Farnesyl diphosphate + 8 Isopentenyl diphosphate -> 8 Diphosphate + Undecaprenyl diphosphate  (cytoplasm)
   Genes: g.647.peg.1395
   MetaNetX MNXR55990